# Nucleotide metabolism - Alloalcanivorax xenomutans
KEGG pathway axe01232
Organism: Alloalcanivorax xenomutans (Prokaryotes > Bacteria > other Gammaproteobacteria > Alloalcanivorax)
Derived from the reference map by orthology, which does not show that the pathway is active here.
Class: Pathway map

[Deoxyribonucleotide biosynthesis, ADP/GDP/CDP/UDP => dATP/dGTP/dCTP/dUTP (module M00053, complete in this genome)]
Step 1: ADP => dADP. dADP + Thioredoxin disulfide + H2O <=> Thioredoxin + ADP (R02017, EC 1.17.4.1). Catalysed by ribonucleoside-diphosphate reductase alpha chain: P40_15340; ribonucleoside-diphosphate reductase beta chain: P40_15345.
Step 2: dADP <=> dATP. ATP + dADP <=> ADP + dATP (R01137, EC 2.7.4.6). Catalysed by nucleoside-diphosphate kinase: P40_05690.
Step 3: New starting compound: GDP => dGDP. dGDP + Thioredoxin disulfide + H2O <=> GDP + Thioredoxin (R02019, EC 1.17.4.1). Catalysed by ribonucleoside-diphosphate reductase alpha chain: P40_15340; ribonucleoside-diphosphate reductase beta chain: P40_15345.
Step 4: dGDP <=> dGTP. ATP + dGDP <=> ADP + dGTP (R01857, EC 2.7.4.6). Catalysed by nucleoside-diphosphate kinase: P40_05690.
Step 5: New starting compound: CDP => dCDP. dCDP + Thioredoxin disulfide + H2O <=> Thioredoxin + CDP (R02024, EC 1.17.4.1). Catalysed by ribonucleoside-diphosphate reductase alpha chain: P40_15340; ribonucleoside-diphosphate reductase beta chain: P40_15345.
Step 6: dCDP <=> dCTP. ATP + dCDP <=> ADP + dCTP (R02326, EC 2.7.4.6). Catalysed by nucleoside-diphosphate kinase: P40_05690.
Step 7: New starting compound: UDP <=> dUDP. dUDP + Thioredoxin disulfide + H2O <=> Thioredoxin + UDP (R02018, EC 1.17.4.1). Catalysed by ribonucleoside-diphosphate reductase alpha chain: P40_15340; ribonucleoside-diphosphate reductase beta chain: P40_15345.
Step 8: dUDP <=> dUTP. ATP + dUDP <=> ADP + dUTP (R02331, EC 2.7.4.6). Catalysed by nucleoside-diphosphate kinase: P40_05690.

[Pyrimidine deoxyribonucleotide biosynthesis, UDP => dTTP (module M00938, complete in this genome)]
Step 1: UDP <=> dUDP. Reaction R02018 (P40_15340, P40_15345), as in step 7 of module M00053.
Step 2: dUDP <=> dUTP. Reaction R02331 (P40_05690), as in step 8 of module M00053.
Step 3: dUTP => dUMP. dUTP + H2O <=> dUMP + Diphosphate (R02100, EC 3.6.1.23). Catalysed by dUTP diphosphatase: P40_00920.
Step 4: dUMP => dTMP. dUMP + 5,10-Methylenetetrahydrofolate <=> Dihydrofolate + dTMP (R02101, EC 2.1.1.45). Catalysed by thymidylate synthase: P40_02165.
Step 5: dTMP => dTDP. ATP + dTMP <=> ADP + dTDP (R02094, EC 2.7.4.9). Catalysed by dTMP kinase: P40_13170.
Step 6: dTDP <=> dTTP. ATP + dTDP <=> ADP + dTTP (R02093, EC 2.7.4.6). Catalysed by nucleoside-diphosphate kinase: P40_05690.

[Guanine ribonucleotide biosynthesis, IMP => GDP,GTP (module M00050, complete in this genome)]
Step 1: IMP => Xanthosine 5'-phosphate. IMP + NAD+ + H2O <=> Xanthosine 5'-phosphate + NADH + H+ (R01130, EC 1.1.1.205). Catalysed by IMP dehydrogenase: P40_05755.
Step 2: Xanthosine 5'-phosphate => GMP. ATP + Xanthosine 5'-phosphate + Ammonia <=> AMP + Diphosphate + GMP (R01230, EC 6.3.5.2). Catalysed by GMP synthase (glutamine-hydrolysing): P40_00085, guaA (P40_05760), P40_06355. Alternatively: ATP + Xanthosine 5'-phosphate + L-Glutamine + H2O <=> AMP + Diphosphate + GMP + L-Glutamate (R01231, EC 6.3.5.2). Catalysed by GMP synthase (glutamine-hydrolysing): P40_00085, guaA, P40_06355.
Step 3: GMP <=> GDP. ATP + GMP <=> ADP + GDP (R00332, EC 2.7.4.8). Catalysed by guanylate kinase: P40_00820.
Step 4: GDP <=> GTP. ATP + GDP <=> ADP + GTP (R00330, EC 2.7.4.6). Catalysed by nucleoside-diphosphate kinase: P40_05690.

[Pyrimidine ribonucleotide biosynthesis, UMP => UDP/UTP,CDP/CTP (module M00052, complete in this genome)]
Step 1: UMP <=> UDP. ATP + UMP <=> ADP + UDP (R00158, EC 2.7.4.22). Catalysed by uridylate kinase: P40_09165.
Step 2: UDP <=> UTP. ATP + UDP <=> ADP + UTP (R00156, EC 2.7.4.6). Catalysed by nucleoside-diphosphate kinase: P40_05690.
Step 3: UTP => CTP. ATP + UTP + Ammonia <=> ADP + Orthophosphate + CTP (R00571, EC 6.3.4.2). Catalysed by CTP synthase: pyrG (P40_09245). Alternatively: ATP + UTP + L-Glutamine + H2O <=> ADP + Orthophosphate + CTP + L-Glutamate (R00573, EC 6.3.4.2). Catalysed by CTP synthase: pyrG.
Step 4: CTP <=> CDP. ATP + CDP <=> ADP + CTP (R00570, EC 2.7.4.6). Catalysed by nucleoside-diphosphate kinase: P40_05690.

[Adenine ribonucleotide biosynthesis, IMP => ADP,ATP (module M00049, complete in this genome)]
Step 1: IMP => N6-(1,2-Dicarboxyethyl)-AMP. GTP + IMP + L-Aspartate <=> GDP + Orthophosphate + N6-(1,2-Dicarboxyethyl)-AMP (R01135, EC 6.3.4.4). Catalysed by adenylosuccinate synthase: P40_03665.
Step 2: N6-(1,2-Dicarboxyethyl)-AMP => AMP. N6-(1,2-Dicarboxyethyl)-AMP <=> Fumarate + AMP (R01083, EC 4.3.2.2). Catalysed by adenylosuccinate lyase: P40_09400.
Step 3: AMP <=> ADP. ATP + AMP <=> 2 ADP (R00127, EC 2.7.4.3). Catalysed by adenylate kinase: P40_07250.
Step 4: ADP <=> ATP. ATP + NDP <=> ADP + Nucleoside triphosphate (R00331, EC 2.7.4.6). Catalysed by nucleoside-diphosphate kinase: P40_05690.

[Adenine ribonucleotide degradation, AMP => Urate (module M00958, partly present)]
Step 1: AMP => IMP. Reaction R00181. No gene is listed for this step.
Step 2: IMP => Inosine. IMP + H2O <=> Inosine + Orthophosphate (R01126, EC 3.1.3.5, 3.1.3.-). Catalysed by 5'-nucleotidase: P40_10765; 5'/3'-nucleotidase: P40_07790; 5'-nucleotidase / UDP-sugar diphosphatase: P40_03935, P40_11415; GMP/IMP 5'-nucleotidase: P40_02530.
Step 3: From the substrate of step 1: AMP => Adenosine. AMP + H2O <=> Adenosine + Orthophosphate (R00183, EC 3.1.3.5). Catalysed by 5'-nucleotidase: P40_10765; 5'/3'-nucleotidase: P40_07790; 5'-nucleotidase / UDP-sugar diphosphatase: P40_03935, P40_11415.
Step 4: Adenosine => Inosine. Adenosine + H2O <=> Inosine + Ammonia (R01560, EC 3.5.4.4). Catalysed by purine-nucleoside/S-methyl-5'-thioadenosine phosphorylase / adenosine deaminase: P40_17825.
Step 5: Inosine <=> Hypoxanthine. Inosine + Orthophosphate <=> Hypoxanthine + alpha-D-Ribose 1-phosphate (R01863, EC 2.4.2.1). Catalysed by purine-nucleoside/S-methyl-5'-thioadenosine phosphorylase / adenosine deaminase: P40_17825; purine/pyrimidine-nucleoside phosphorylase: P40_01195.
Step 6: Hypoxanthine => Xanthine. Reaction R01768 or R01769. No gene is listed for this step.
Step 7: Xanthine => Urate. Reaction R02103 or R02107. No gene is listed for this step.

[Guanine ribonucleotide degradation, GMP => Urate (module M00959, partly present)]
Step 1: GMP => Guanosine. GMP + H2O <=> Guanosine + Orthophosphate (R01227, EC 3.1.3.5, 3.1.3.-). Catalysed by 5'-nucleotidase: P40_10765; 5'/3'-nucleotidase: P40_07790; 5'-nucleotidase / UDP-sugar diphosphatase: P40_03935, P40_11415; GMP/IMP 5'-nucleotidase: P40_02530.
Step 2: Guanosine <=> Guanine. Guanosine + Orthophosphate <=> Guanine + alpha-D-Ribose 1-phosphate (R02147, EC 2.4.2.1). Catalysed by purine-nucleoside/S-methyl-5'-thioadenosine phosphorylase / adenosine deaminase: P40_17825; purine/pyrimidine-nucleoside phosphorylase: P40_01195.
Step 3: Guanine => Xanthine. Guanine + H2O <=> Xanthine + Ammonia (R01676, EC 3.5.4.3). Catalysed by guanine deaminase: P40_19025.
Step 4: Xanthine => Urate. Reaction R02103 or R02107. No gene is listed for this step.

[Further reactions]
* AMP => Adenine. AMP + H2O <=> Adenine + D-Ribose 5-phosphate (R00182, EC 3.2.2.4). Catalysed by pyrimidine/purine-5'-nucleotide nucleosidase: P40_15690.
* Hypoxanthine => IMP. IMP + Diphosphate <=> Hypoxanthine + 5-Phospho-alpha-D-ribose 1-diphosphate (R01132, EC 2.4.2.8). Catalysed by hypoxanthine phosphoribosyltransferase: P40_08705.
* dGTP => Deoxyguanosine. dGTP + H2O <=> Deoxyguanosine + Triphosphate (R01856, EC 3.1.5.1). Catalysed by dGTPase: P40_20810.
* dGMP => Deoxyguanosine. dGMP + H2O <=> Deoxyguanosine + Orthophosphate (R01968, EC 3.1.3.5). Catalysed by 5'-nucleotidase: P40_10765; 5'/3'-nucleotidase: P40_07790; 5'-nucleotidase / UDP-sugar diphosphatase: P40_03935, P40_11415.
* Guanine => GMP. GMP + Diphosphate <=> Guanine + 5-Phospho-alpha-D-ribose 1-diphosphate (R01229, EC 2.4.2.8). Catalysed by hypoxanthine phosphoribosyltransferase: P40_08705.
* dGMP <=> dGDP. ATP + dGMP <=> ADP + dGDP (R02090, EC 2.7.4.8). Catalysed by guanylate kinase: P40_00820.
* CMP => Cytosine. CMP + H2O <=> Cytosine + D-Ribose 5-phosphate (R00510, EC 3.2.2.10). Catalysed by pyrimidine/purine-5'-nucleotide nucleosidase: P40_15690.
* Cytosine => Uracil. Cytosine + H2O <=> Uracil + Ammonia (R00974, EC 3.5.4.1). Catalysed by cytosine/creatinine deaminase: P40_01210.
* Uracil => UMP. UMP + Diphosphate <=> Uracil + 5-Phospho-alpha-D-ribose 1-diphosphate (R00966, EC 2.4.2.9). Catalysed by uracil phosphoribosyltransferase: upp (P40_04940); pyrimidine operon attenuation protein / uracil phosphoribosyltransferase: P40_00380.
* UMP => Uridine. UMP + H2O <=> Uridine + Orthophosphate (R00963, EC 3.1.3.5). Catalysed by 5'-nucleotidase: P40_10765; 5'/3'-nucleotidase: P40_07790; 5'-nucleotidase / UDP-sugar diphosphatase: P40_03935, P40_11415.
* UMP => Uracil. UMP + H2O <=> Uracil + D-Ribose 5-phosphate (R12955, EC 3.2.2.10). Catalysed by pyrimidine/purine-5'-nucleotide nucleosidase: P40_15690.
* Uridine <=> Uracil. Uridine + Orthophosphate <=> Uracil + alpha-D-Ribose 1-phosphate (R01876, EC 2.4.2.2). Catalysed by purine/pyrimidine-nucleoside phosphorylase: P40_01195.
* CMP => Cytidine. CMP + H2O <=> Cytidine + Orthophosphate (R00511, EC 3.1.3.5). Catalysed by 5'-nucleotidase: P40_10765; 5'/3'-nucleotidase: P40_07790; 5'-nucleotidase / UDP-sugar diphosphatase: P40_03935, P40_11415.
* CMP <=> CDP. ATP + CMP <=> ADP + CDP (R00512, EC 2.7.4.25). Catalysed by CMP/dCMP kinase: P40_13810.
* Cytidine <=> Cytosine. Cytidine + Orthophosphate <=> Cytosine + alpha-D-Ribose 1-phosphate (R02296, EC 2.4.2.2). Catalysed by purine/pyrimidine-nucleoside phosphorylase: P40_01195.
* dUMP => dUDP. ATP + dUMP <=> ADP + dUDP (R02098, EC 2.7.4.9). Catalysed by dTMP kinase: P40_13170.
* dUMP => Deoxyuridine. dUMP + H2O <=> Deoxyuridine + Orthophosphate (R02102, EC 3.1.3.5). Catalysed by 5'-nucleotidase: P40_10765; 5'/3'-nucleotidase: P40_07790; 5'-nucleotidase / UDP-sugar diphosphatase: P40_03935, P40_11415.
* dCMP => Deoxycytidine. dCMP + H2O <=> Deoxycytidine + Orthophosphate (R01664, EC 3.1.3.5). Catalysed by 5'-nucleotidase: P40_10765; 5'/3'-nucleotidase: P40_07790; 5'-nucleotidase / UDP-sugar diphosphatase: P40_03935, P40_11415.
* dCMP <=> dCDP. ATP + dCMP <=> ADP + dCDP (R01665, EC 2.7.4.25). Catalysed by CMP/dCMP kinase: P40_13810.
* dCTP => dUTP. dCTP + H2O <=> dUTP + Ammonia (R02325, EC 3.5.4.13). Catalysed by dCTP deaminase: dcd (P40_13590).
* dTMP => Thymidine. dTMP + H2O <=> Thymidine + Orthophosphate (R01569, EC 3.1.3.5). Catalysed by 5'-nucleotidase: P40_10765; 5'/3'-nucleotidase: P40_07790; 5'-nucleotidase / UDP-sugar diphosphatase: P40_03935, P40_11415.
* dTMP => Thymine. dTMP + H2O <=> Thymine + 2-Deoxy-D-ribose 1-phosphate (R12956, EC 3.2.2.10). Catalysed by pyrimidine/purine-5'-nucleotide nucleosidase: P40_15690.
* Thymidine <=> Thymine. Thymidine + Orthophosphate <=> Thymine + 2-Deoxy-D-ribose 1-phosphate (R01570, EC 2.4.2.2). Catalysed by purine/pyrimidine-nucleoside phosphorylase: P40_01195.
* dTTP => dTMP. dTTP + H2O <=> dTMP + Diphosphate (R11323, EC 3.6.1.9, 3.6.1.-). Catalysed by nucleoside triphosphate diphosphatase: mazG (P40_07185); nucleoside triphosphate pyrophosphatase: P40_16880.
* Adenosine <=> Adenine. Adenosine + Orthophosphate <=> Adenine + alpha-D-Ribose 1-phosphate (R01561, EC 2.4.2.1). Catalysed by purine-nucleoside/S-methyl-5'-thioadenosine phosphorylase / adenosine deaminase: P40_17825; purine/pyrimidine-nucleoside phosphorylase: P40_01195.
* Xanthine => Xanthosine 5'-phosphate. Xanthosine 5'-phosphate + Diphosphate <=> Xanthine + 5-Phospho-alpha-D-ribose 1-diphosphate (R02142, EC 2.4.2.8). Catalysed by hypoxanthine phosphoribosyltransferase: P40_08705.
* Xanthosine 5'-phosphate => Xanthosine. Xanthosine 5'-phosphate + H2O <=> Xanthosine + Orthophosphate (R02719, EC 3.1.3.5). Catalysed by 5'-nucleotidase: P40_10765; 5'/3'-nucleotidase: P40_07790; 5'-nucleotidase / UDP-sugar diphosphatase: P40_03935, P40_11415.
* Xanthosine <=> Xanthine. Xanthosine + Orthophosphate <=> Xanthine + alpha-D-Ribose 1-phosphate (R02297, EC 2.4.2.1). Catalysed by purine/pyrimidine-nucleoside phosphorylase: P40_01195.
* ATP => AMP. ATP + H2O <=> AMP + Diphosphate (R00087, EC 3.6.1.9). Catalysed by nucleoside triphosphate diphosphatase: mazG.
* ATP => dATP. ATP + Formate <=> dATP + CO2 + H2O (R11634, EC 1.1.98.6). Catalysed by ribonucleoside-triphosphate reductase (formate): P40_14220.
* GTP => GMP. GTP + H2O <=> GMP + Diphosphate (R00426, EC 3.6.1.9). Catalysed by nucleoside triphosphate diphosphatase: mazG.
* GTP => dGTP. GTP + Formate <=> dGTP + CO2 + H2O (R11633, EC 1.1.98.6). Catalysed by ribonucleoside-triphosphate reductase (formate): P40_14220.
* UTP => UMP. UTP + H2O <=> UMP + Diphosphate (R00662, EC 3.6.1.9, 3.6.1.-). Catalysed by nucleoside triphosphate diphosphatase: mazG; nucleoside triphosphate pyrophosphatase: P40_16880.
* UTP => dUTP. UTP + Formate <=> dUTP + CO2 + H2O (R11635, EC 1.1.98.6). Catalysed by ribonucleoside-triphosphate reductase (formate): P40_14220.
* CTP => CMP. CTP + H2O <=> CMP + Diphosphate (R00515, EC 3.6.1.9, 3.6.1.-). Catalysed by nucleoside triphosphate diphosphatase: mazG; nucleoside triphosphate pyrophosphatase: P40_16880.
* CTP => dCTP. CTP + Formate <=> dCTP + CO2 + H2O (R11636, EC 1.1.98.6). Catalysed by ribonucleoside-triphosphate reductase (formate): P40_14220.
* XTP => Xanthosine 5'-phosphate. XTP + H2O <=> Xanthosine 5'-phosphate + Diphosphate (R02720, EC 3.6.1.66). Catalysed by XTP/dITP diphosphohydrolase: P40_01100.
* dIDP <=> dITP. ATP + dIDP <=> ADP + dITP (R03530, EC 2.7.4.6). Catalysed by nucleoside-diphosphate kinase: P40_05690.
* dITP => 2'-Deoxyinosine 5'-phosphate. dITP + H2O <=> 2'-Deoxyinosine 5'-phosphate + Diphosphate (R03531, EC 3.6.1.66). Catalysed by XTP/dITP diphosphohydrolase: P40_01100.
* 2'-Deoxyinosine 5'-phosphate => Deoxyinosine. 2'-Deoxyinosine 5'-phosphate + H2O <=> Deoxyinosine + Orthophosphate (R12958, EC 3.1.3.5). Catalysed by 5'-nucleotidase: P40_10765; 5'/3'-nucleotidase: P40_07790; 5'-nucleotidase / UDP-sugar diphosphatase: P40_03935, P40_11415.
* IDP <=> ITP. ATP + IDP <=> ADP + ITP (R00722, EC 2.7.4.6). Catalysed by nucleoside-diphosphate kinase: P40_05690.
* dAMP <=> dADP. ATP + dAMP <=> ADP + dADP (R01547, EC 2.7.4.3). Catalysed by adenylate kinase: P40_07250.
* dAMP => Deoxyadenosine. dAMP + H2O <=> Deoxyadenosine + Orthophosphate (R02088, EC 3.1.3.5). Catalysed by 5'-nucleotidase: P40_10765; 5'/3'-nucleotidase: P40_07790; 5'-nucleotidase / UDP-sugar diphosphatase: P40_03935, P40_11415.

[Modules complete in this genome]
* Adenine ribonucleotide biosynthesis, IMP => ADP,ATP (M00049)
* Guanine ribonucleotide biosynthesis, IMP => GDP,GTP (M00050)
* Pyrimidine ribonucleotide biosynthesis, UMP => UDP/UTP,CDP/CTP (M00052)
* Deoxyribonucleotide biosynthesis, ADP/GDP/CDP/UDP => dATP/dGTP/dCTP/dUTP (M00053)
* Pyrimidine deoxyribonucleotide biosynthesis, UDP => dTTP (M00938)
